# beta-Alanine metabolism - Arthrobacter sp. ERGS1:01
KEGG pathway are00410
Organism: Arthrobacter sp. ERGS1:01 (Prokaryotes > Bacteria > Actinomycetota > Arthrobacter)
Genes are placed on KEGG's reference pathway by orthology. The organism may not use every step.
Class: Metabolism > Metabolism of other amino acids

Reactions
  Propanoyl-CoA <=> Propenoyl-CoA. Propanoyl-CoA + Oxygen <=> Propenoyl-CoA + Hydrogen peroxide (R12356, EC 1.3.3.6). Catalysed by acyl-CoA oxidase: AL755_11650.
  Propenoyl-CoA <=> 3-Hydroxypropionyl-CoA. 3-Hydroxypropionyl-CoA <=> Propenoyl-CoA + H2O (R03045, EC 4.2.1.17). Catalysed by 3-hydroxyacyl-CoA dehydrogenase / enoyl-CoA hydratase / 3-hydroxybutyryl-CoA epimerase: AL755_16700.
  3-Oxopropanoate => Acetyl-CoA. 3-Oxopropanoate + CoA + NAD+ <=> Acetyl-CoA + CO2 + NADH + H+ (R00705, EC 1.2.1.18, 1.2.1.27). Catalysed by malonate-semialdehyde dehydrogenase (acetylating) / methylmalonate-semialdehyde dehydrogenase: AL755_11105.
  3-Oxopropanoate => Acetyl-CoA. 3-Oxopropanoate + CoA + NADP+ <=> Acetyl-CoA + CO2 + NADPH + H+ (R00706, EC 1.2.1.18). Catalysed by malonate-semialdehyde dehydrogenase (acetylating) / methylmalonate-semialdehyde dehydrogenase: AL755_11105.
  beta-Alanine <=> 3-Oxopropanoate. beta-Alanine + 2-Oxoglutarate <=> 3-Oxopropanoate + L-Glutamate (R00908, EC 2.6.1.19, 2.6.1.55). Catalysed by 4-aminobutyrate aminotransferase / (S)-3-amino-2-methylpropionate transaminase / 5-aminovalerate transaminase: AL755_19415; taurine---2-oxoglutarate transaminase: AL755_11110.
  beta-Alanine => Pantothenate. ATP + (R)-Pantoate + beta-Alanine <=> AMP + Diphosphate + Pantothenate (R02473, EC 6.3.2.1). Catalysed by pantoate--beta-alanine ligase: AL755_00785.
  L-Aspartate => beta-Alanine. L-Aspartate <=> beta-Alanine + CO2 (R00489, EC 4.1.1.11, 4.1.1.15). Catalysed by aspartate 1-decarboxylase: AL755_20740; glutamate decarboxylase: AL755_14275.
  5,6-Dihydrouracil <=> 3-Ureidopropionate. 5,6-Dihydrouracil + H2O <=> 3-Ureidopropionate (R02269, EC 3.5.2.2). Catalysed by dihydropyrimidinase: AL755_04395.
  3-Ureidopropionate <=> beta-Alanine. 3-Ureidopropionate + H2O <=> beta-Alanine + CO2 + Ammonia (R00905, EC 3.5.1.6). Catalysed by beta-ureidopropionase / N-carbamoyl-L-amino-acid hydrolase: AL755_04415.
  3-Aminopropanal => beta-Alanine. 3-Aminopropanal + NAD+ + H2O <=> beta-Alanine + NADH + H+ (R00904, EC 1.2.1.3). Catalysed by aldehyde dehydrogenase (NAD+): AL755_12735, AL755_04085.
  4-Aminobutyraldehyde => 4-Aminobutanoate. 4-Aminobutyraldehyde + NAD+ + H2O <=> 4-Aminobutanoate + NADH + H+ (R02549, EC 1.2.1.19, 1.2.1.3). Catalysed by aldehyde dehydrogenase (NAD+): AL755_12735, AL755_04085; aminobutyraldehyde dehydrogenase: AL755_17810.
  1,3-Diaminopropane => 3-Aminopropanal. 1,3-Diaminopropane + Oxygen + H2O <=> 3-Aminopropanal + Ammonia + Hydrogen peroxide (R03139, EC 1.4.3.21). Catalysed by primary-amine oxidase: AL755_05495, AL755_03955, tynA (AL755_14060), tynA (AL755_02220), AL755_13940.
